One subsystem of Gvaginalis_draftGEM_v4 (V-Varga/Vaginomics__GEMs_MCMM), a genome-scale metabolic model of an organism or community that the file does not name: 3 reactions.

1. R10030, EC 1.14.14.41
   E 2 Methylbutanal oxime <-> Z 2 Methylbutanal oxime  (system)
   Rhea 51943; KEGG R10030
   Note: Included by getKEGGModelForOrganism (without HMMs). Spontaneous reaction

2. 2-methylpropanal-oxime cis-trans isomerase, EC 1.14.14.41
   E 2 Methylpropanal oxime <-> Z 2 Methylpropanal oxime  (system)
   Rhea 51959; KEGG R10034
   Note: Included by getKEGGModelForOrganism (without HMMs). Spontaneous reaction

3. R10041, EC 1.14.14.44
   E Phenylacetaldoxime <-> Z Phenylacetaldehyde oxime  (system)
   Rhea 52163; KEGG R10041
   Note: Included by getKEGGModelForOrganism (without HMMs). Spontaneous reaction

Subsystem: Cyanoamino acid metabolism